Cardiolipin Biosynthesis CL(a-13:0/i-15:0/i-21:0/i-20:0) (SMP0046505, PW047411)

Organism: Homo sapiens
Category: Disease

Steps
1. NADH + Dihydroxyacetone phosphate + Hydrogen Ion => NAD + Glycerol 3-phosphate; catalyst: Glycerol-3-phosphate dehydrogenase [NAD(+)], cytoplasmic (GPD1)
2. Anteisotridecanoyl-CoA + Glycerol 3-phosphate => Coenzyme A + LPA(a-13:0/0:0); catalyst: Glycerol-3-phosphate acyltransferase 1, mitochondrial (GPAM)
3. Isopentadecanoyl-CoA + LPA(a-13:0/0:0) => Coenzyme A + PA(a-13:0/i-15:0); catalyst: 1-acyl-sn-glycerol-3-phosphate acyltransferase epsilon (AGPAT5)
4. Cytidine triphosphate + PA(a-13:0/i-15:0) => CDP-DG(a-13:0/i-15:0) + Pyrophosphate; catalyst: Phosphatidate cytidylyltransferase 2 (CDS2); EC 2.7.7.41
5. CDP-DG(a-13:0/i-15:0) + Glycerol 3-phosphate => Cytidine monophosphate + PGP(a-13:0/i-15:0); catalyst: CDP-diacylglycerol--glycerol-3-phosphate 3-phosphatidyltransferase, mitochondrial (PGS1); EC 2.7.8.5
6. Water + PGP(a-13:0/i-15:0) => PG(a-13:0/i-15:0) + Phosphate; catalyst: Phosphatidylglycerophosphatase and protein-tyrosine phosphatase 1 (PTPMT1)
7. CDP-DG(i-21:0/i-20:0) + PG(a-13:0/i-15:0) => CL(a-13:0/i-15:0/i-21:0/i-20:0) + Cytidine monophosphate; catalyst: Cardiolipin synthase (CRLS1)

Linked pathways
Glycolysis via Dihydroxyacetone phosphate

Proteins
Phosphatidate cytidylyltransferase 2 (CDS2, O95674); Cardiolipin synthase (CRLS1, Q9UJA2); CDP-diacylglycerol--glycerol-3-phosphate 3-phosphatidyltransferase, mitochondrial (PGS1, Q32NB8); Glycerol-3-phosphate acyltransferase 1, mitochondrial (GPAM, Q9HCL2); Glycerol-3-phosphate dehydrogenase [NAD(+)], cytoplasmic (GPD1, P21695); Phosphatidylglycerophosphatase and protein-tyrosine phosphatase 1 (PTPMT1, Q8WUK0); 1-acyl-sn-glycerol-3-phosphate acyltransferase epsilon (AGPAT5, Q9NUQ2)

Metabolites
Anteisotridecanoyl-CoA; CDP-DG(a-13:0/i-15:0); CDP-DG(i-21:0/i-20:0); CL(a-13:0/i-15:0/i-21:0/i-20:0); Coenzyme A; Cytidine monophosphate; Cytidine triphosphate; Dihydroxyacetone phosphate; Glycerol 3-phosphate; Hydrogen Ion; Isopentadecanoyl-CoA; LPA(a-13:0/0:0); NAD; NADH; PA(a-13:0/i-15:0); PG(a-13:0/i-15:0); PGP(a-13:0/i-15:0); Phosphate; Pyrophosphate; Water

Summary
Cardiolipin (CL) is an important component of the inner mitochondrial membrane where it constitutes about 20% of the total lipid composition. It is essential for the optimal function of numerous enzymes that are involved in mitochondrial energy metabolism. (Wikipedia) Cardiolipin biosynthesis occurs mainly in the mitochondria, but there also exists an alternative synthesis route for CDP-diacylglycerol that takes place in the endoplasmic reticulum. This second route may supplement this pathway. All membrane-localized enzymes are coloured dark green in the image. First, dihydroxyacetone phosphate (or glycerone phosphate) from glycolysis is used by the cytosolic enzyme glycerol-3-phosphate dehydrogenase [NAD(+)] to synthesize sn-glycerol 3-phosphate. Second, the mitochondrial outer membrane enzyme glycerol-3-phosphate acyltransferase esterifies an acyl-group to the sn-1 position of sn-glycerol 3-phosphate to form 1-acyl-sn-glycerol 3-phosphate (lysophosphatidic acid or LPA). Third, the enzyme 1-acyl-sn-glycerol-3-phosphate acyltransferase converts LPA into phosphatidic acid (PA or 1,2-diacyl-sn-glycerol 3-phosphate) by esterifying an acyl-group to the sn-2 position of the glycerol backbone. PA is then transferred to the inner mitochondrial membrane to continue cardiolipin synthesis. Fourth, magnesium-dependent phosphatidate cytidylyltransferase catalyzes the conversion of PA into CDP-diacylglycerol. Fifth, CDP-diacylglycerol--glycerol-3-phosphate 3-phosphatidyltransferase synthesizes phosphatidylglycerophosphate (PGP). Sixth, phosphatidylglycerophosphatase and protein-tyrosine phosphatase dephosphorylates PGP to form phosphatidylglycerol (PG). Last, cardiolipin synthase catalyzes the synthesis of cardiolipin by transferring a phosphatidyl group from a second CDP-diacylglycerol to PG. It requires a divalent metal cation cofactor. Newly synthesized cardiolipins undergo remodeling, a process carried out by the enzyme tafazzin. A mutated tafazzin gene disrupts this post-synthetic remodeling and causes Barth syndrome (BTHS), an X-linked human disease (PMID: 16973164). BTHS patients seem to lack acyl specificity and consequently, many potential cardiolipin species can exist (PMID: 16226238).

References
PMID 16678169, PMID 21173190, PMID 22409430, PMID 18238778, PMID 16460752, PMID 24549054, PMID 7772607, PMID 14702039, PMID 17974005